A KEGG organism pathway
Organism: Aeropyrum camini (Prokaryotes > Archaea > Thermoproteota > Aeropyrum)
Derived from the reference map by orthology, which does not show that the pathway is active here.
Only part of this genome's gene assignments is listed here. (part 3 of 3)

Further reactions:
Ubiquinone + NADH + H+ => Ubiquinol + NAD+. Ubiquinone + NADH + H+ + 4 H+ <=> Ubiquinol + NAD+ + 4 H+ (R11945, EC 7.1.1.2). Catalysed by NADH-quinone oxidoreductase subunit A: ACAM_0898; NADH-quinone oxidoreductase subunit B: ACAM_0897; NADH-quinone oxidoreductase subunit C: ACAM_0896; NADH-quinone oxidoreductase subunit D: ACAM_0895; NADH-quinone oxidoreductase subunit I: ACAM_0893; NADH-quinone oxidoreductase subunit J: ACAM_0892; NADH-quinone oxidoreductase subunit K: ACAM_0891; NADH-quinone oxidoreductase subunit L: ACAM_0889; NADH-quinone oxidoreductase subunit M: ACAM_0890; NADH-quinone oxidoreductase subunit N: ACAM_0888.
D-Ribose 5-phosphate <=> 5-Phospho-alpha-D-ribose 1-diphosphate. ATP + D-Ribose 5-phosphate <=> AMP + 5-Phospho-alpha-D-ribose 1-diphosphate (R01049, EC 2.7.6.1). Catalysed by ribose-phosphate pyrophosphokinase: prs (ACAM_1151).
ADP + Orthophosphate <=> ATP + H2O. ATP + H2O <=> ADP + Orthophosphate (R00086, EC 3.6.1.15). Catalysed by nucleoside-triphosphatase: ACAM_0548.
D-Ribose 5-phosphate + D-Glyceraldehyde 3-phosphate + L-Glutamine <=> Pyridoxal phosphate. D-Ribose 5-phosphate + D-Glyceraldehyde 3-phosphate + L-Glutamine <=> Pyridoxal phosphate + L-Glutamate + 3 H2O + Orthophosphate (R10089, EC 4.3.3.6). Catalysed by pyridoxal 5'-phosphate synthase pdxS subunit: pdxS (ACAM_0188); pyridoxal 5'-phosphate synthase pdxT subunit: pdxT (ACAM_0187).
2-Oxoadipate <=> Glutaryl-CoA. 2-Oxoadipate + CoA + NAD+ <=> Glutaryl-CoA + CO2 + NADH + H+ (R01933, EC 1.2.1.-). Catalysed by dihydrolipoyl dehydrogenase: pdhD.
3-Oxostearoyl-[acp] <=> (3R)-3-Hydroxyoctadecanoyl-[acyl-carrier protein]. 3-Oxostearoyl-[acp] + NADPH + H+ <=> (3R)-3-Hydroxyoctadecanoyl-[acyl-carrier protein] + NADP+ (R07763, EC 1.1.1.100). Catalysed by 3-oxoacyl-[acyl-carrier protein] reductase: fabG.
Octanoic acid <=> [Lipoyl-carrier protein E2]-N6-octanoyl-L-lysine. ATP + Octanoic acid + Lipoyl-carrier protein E2 <=> [Lipoyl-carrier protein E2]-N6-octanoyl-L-lysine + AMP + Diphosphate (R12429, EC 6.3.1.20). Catalysed by lipoate---protein ligase: lipB (ACAM_1472), lipB (ACAM_1473).
3-Oxopropanoate <=> beta-Alanine. beta-Alanine + 2-Oxoglutarate <=> 3-Oxopropanoate + L-Glutamate (R00908, EC 2.6.1.19). Catalysed by 4-aminobutyrate aminotransferase: ACAM_0333.
2-Oxoglutarate <=> L-Glutamate. 2 L-Glutamate + NADP+ <=> L-Glutamine + 2-Oxoglutarate + NADPH + H+ (R00114, EC 1.4.1.13). Catalysed by glutamate synthase (NADPH) small chain: ACAM_0611.
L-Glutamate <=> (S)-1-Pyrroline-5-carboxylate. (S)-1-Pyrroline-5-carboxylate + NAD+ + 2 H2O <=> L-Glutamate + NADH + H+ (R00707, EC 1.2.1.88). Catalysed by 1-pyrroline-5-carboxylate dehydrogenase: ACAM_0568.
2-Oxoglutarate <=> L-Glutamate. L-Glutamate + NAD+ + H2O <=> 2-Oxoglutarate + Ammonia + NADH + H+ (R00243, EC 1.4.1.3). Catalysed by glutamate dehydrogenase (NAD(P)+): ACAM_0875.
(4R)-4-Hydroxy-2-oxoglutarate <=> L-erythro-4-Hydroxyglutamate. L-erythro-4-Hydroxyglutamate + 2-Oxoglutarate <=> (4R)-4-Hydroxy-2-oxoglutarate + L-Glutamate (R05052, EC 2.6.1.1). Catalysed by aspartate aminotransferase: aspC.
L-erythro-4-Hydroxyglutamate <=> L-1-Pyrroline-3-hydroxy-5-carboxylate. L-1-Pyrroline-3-hydroxy-5-carboxylate + NAD+ + 2 H2O <=> L-erythro-4-Hydroxyglutamate + NADH + H+ (R04444, EC 1.2.1.88). Catalysed by 1-pyrroline-5-carboxylate dehydrogenase: ACAM_0568.
L-erythro-4-Hydroxyglutamate <=> L-1-Pyrroline-3-hydroxy-5-carboxylate. L-1-Pyrroline-3-hydroxy-5-carboxylate + NADP+ + 2 H2O <=> L-erythro-4-Hydroxyglutamate + NADPH + H+ (R04445, EC 1.2.1.88). Catalysed by 1-pyrroline-5-carboxylate dehydrogenase: ACAM_0568.
L-erythro-4-Hydroxyglutamate <=> L-4-Hydroxyglutamate semialdehyde. L-erythro-4-Hydroxyglutamate + NADH + H+ <=> L-4-Hydroxyglutamate semialdehyde + NAD+ + H2O (R05051, EC 1.2.1.88). Catalysed by 1-pyrroline-5-carboxylate dehydrogenase: ACAM_0568.
Glyoxylate <=> Glycolate. Glycolate + Acceptor <=> Glyoxylate + Reduced acceptor (R00476, EC 1.1.99.14). Catalysed by glycolate dehydrogenase FAD-linked subunit: loxD.
Ammonia <=> Carbamoyl phosphate. ATP + Ammonia + HCO3- <=> ADP + Carbamoyl phosphate + H2O (R00150, EC 2.7.2.2). Catalysed by carbamate kinase: ACAM_1236.
Acetate <=> Acetyl adenylate. ATP + Acetate <=> Diphosphate + Acetyl adenylate (R00316, EC 6.2.1.1). Catalysed by acetyl-CoA synthetase: acsA.
Acetyl adenylate <=> Acetyl-CoA. Acetyl adenylate + CoA <=> AMP + Acetyl-CoA (R00236, EC 6.2.1.1). Catalysed by acetyl-CoA synthetase: acsA.
(S)-Lactate <=> Lactoyl-CoA. Lactoyl-CoA + Propanoate <=> (S)-Lactate + Propanoyl-CoA (R01449, EC 2.8.3.1). Catalysed by propionate CoA-transferase: ACAM_1553.
Acetyl phosphate <=> Acetate. Acetyl phosphate + H2O <=> Acetate + Orthophosphate (R00317, EC 3.6.1.7). Catalysed by acylphosphatase: ACAM_0998.
Pyruvate <=> L-Cysteine. L-Cysteine + H2O <=> Hydrogen sulfide + Pyruvate + Ammonia (R00782, EC 4.4.1.1). Catalysed by cystathionine gamma-lyase: ACAM_0776.
L-Cystine <=> Thiocysteine. L-Cystine + H2O <=> Pyruvate + Ammonia + Thiocysteine (R02408, EC 4.4.1.1). Catalysed by cystathionine gamma-lyase: ACAM_0776.
L-Cysteate <=> 3-Sulfopyruvate. L-Cysteate + 2-Oxoglutarate <=> 3-Sulfopyruvate + L-Glutamate (R02433, EC 2.6.1.1). Catalysed by aspartate aminotransferase: aspC.
Pyruvate <=> Mercaptopyruvate. Mercaptopyruvate + Thioredoxin <=> Hydrogen sulfide + Pyruvate + Thioredoxin disulfide (R03105, EC 2.8.1.2). Catalysed by thiosulfate/3-mercaptopyruvate sulfurtransferase: ACAM_1627.
3-Sulfinylpyruvate <=> 3-Sulfino-L-alanine. 3-Sulfino-L-alanine + 2-Oxoglutarate <=> 3-Sulfinylpyruvate + L-Glutamate (R02619, EC 2.6.1.1). Catalysed by aspartate aminotransferase: aspC.
Mercaptopyruvate <=> L-Cysteine. L-Cysteine + 2-Oxoglutarate <=> Mercaptopyruvate + Glutamate (R00896, EC 2.6.1.1). Catalysed by aspartate aminotransferase: aspC.
Phosphoenolpyruvate <=> Pyruvate. Nucleoside triphosphate + Pyruvate <=> NDP + Phosphoenolpyruvate (R02320, EC 2.7.1.40). Catalysed by pyruvate kinase: ACAM_0381.
Glyoxylate <=> Glycolate. Glycolate + NAD+ <=> Glyoxylate + NADH + H+ (R00717, EC 1.1.1.26). Catalysed by glyoxylate reductase: gyaR.
2-Oxoglutarate <=> Succinyl-CoA. 2-Oxoglutarate + CoA + NAD+ <=> Succinyl-CoA + CO2 + NADH + H+ (R08549, EC 1.2.1.105). Catalysed by dihydrolipoyl dehydrogenase: pdhD.
2-Hydroxy-6-oxoocta-2,4,7-trienoate <=> 3-Vinylcatechol. 3-Vinylcatechol + Oxygen <=> 2-Hydroxy-6-oxoocta-2,4,7-trienoate (R05404, EC 1.13.11.2). Catalysed by catechol 2,3-dioxygenase: ACAM_1586.
2-Methylpropanoyl-CoA <=> 2-Methylprop-2-enoyl-CoA. 2-Methylpropanoyl-CoA + Acceptor <=> 2-Methylprop-2-enoyl-CoA + Reduced acceptor (R02661, EC 1.3.8.7). Catalysed by acyl-CoA dehydrogenase: ACAM_0231.
(S)-3-Hydroxyisobutyrate <=> (S)-Methylmalonate semialdehyde. (S)-3-Hydroxyisobutyrate + NAD+ <=> (S)-Methylmalonate semialdehyde + NADH + H+ (R05066, EC 1.1.1.31). Catalysed by 3-hydroxyisobutyrate dehydrogenase: ACAM_0534.
Itaconate <=> Itaconyl-CoA. ATP + Itaconate + CoA <=> ADP + Orthophosphate + Itaconyl-CoA (R02404, EC 6.2.1.5). Catalysed by succinyl-CoA synthetase alpha subunit: sucD; succinyl-CoA synthetase beta subunit: sucC.
GDP <=> GTP. GTP + Pyruvate <=> GDP + Phosphoenolpyruvate (R00430, EC 2.7.1.40). Catalysed by pyruvate kinase: ACAM_0381.
GTP <=> 3',5'-Cyclic GMP. GTP <=> 3',5'-Cyclic GMP + Diphosphate (R00434, EC 4.6.1.1). Catalysed by adenylate cyclase, class 2: ACAM_1105.
Xanthosine 5'-phosphate <=> Xanthosine. Xanthosine 5'-phosphate + H2O <=> Xanthosine + Orthophosphate (R02719, EC 3.1.3.5). Catalysed by 5'/3'-nucleotidase: surE.
dGTP <=> dGMP. dGTP + H2O <=> dGMP + Diphosphate (R01855, EC 3.6.1.-). Catalysed by XTP/dITP diphosphohydrolase: ntpA (ACAM_0725).
Deoxyguanosine <=> dGMP. dGMP + H2O <=> Deoxyguanosine + Orthophosphate (R01968, EC 3.1.3.5). Catalysed by 5'/3'-nucleotidase: surE.
GTP <=> 2-Amino-5-formylamino-6-(5-phospho-D-ribosylamino)pyrimidin-4(3H)-one. GTP + 3 H2O <=> 2-Amino-5-formylamino-6-(5-phospho-D-ribosylamino)pyrimidin-4(3H)-one + 2 Orthophosphate (R07306, EC 3.5.4.29). Catalysed by GTP cyclohydrolase IIa: ACAM_0863.
GTP <=> 7,8-Dihydroneopterin 2',3'-cyclic phosphate. GTP + H2O <=> 7,8-Dihydroneopterin 2',3'-cyclic phosphate + Formate + Diphosphate (R10348, EC 3.5.4.39). Catalysed by GTP cyclohydrolase IV: ACAM_1445.
Folinic acid <=> 5,10-Methenyltetrahydrofolate. ATP + Folinic acid + H+ <=> ADP + Orthophosphate + 5,10-Methenyltetrahydrofolate (R02301, EC 6.3.3.2). Catalysed by 5-formyltetrahydrofolate cyclo-ligase: ACAM_0124.
Thiosulfate <=> Sulfite. Thiosulfate + Cyanide ion <=> Sulfite + Thiocyanate (R01931, EC 2.8.1.1). Catalysed by thiosulfate/3-mercaptopyruvate sulfurtransferase: ACAM_1627.
Adenylyl sulfate <=> P1,P4-Bis(5'-adenosyl)tetraphosphate. Adenylyl sulfate + ATP <=> Sulfate + P1,P4-Bis(5'-adenosyl)tetraphosphate (R01618, EC 2.7.7.53). Catalysed by ATP adenylyltransferase: ACAM_0095.
P1,P4-Bis(5'-adenosyl)tetraphosphate <=> ADP. ADP + ATP <=> Orthophosphate + P1,P4-Bis(5'-adenosyl)tetraphosphate (R00126, EC 2.7.7.53). Catalysed by ATP adenylyltransferase: ACAM_0095.
ATP <=> 3',5'-Cyclic AMP. ATP <=> 3',5'-Cyclic AMP + Diphosphate (R00089, EC 4.6.1.1). Catalysed by adenylate cyclase, class 2: ACAM_1105.
dATP <=> dADP. dATP + Pyruvate <=> dADP + Phosphoenolpyruvate (R01138, EC 2.7.1.40). Catalysed by pyruvate kinase: ACAM_0381.
dADP <=> dAMP. ATP + dAMP <=> ADP + dADP (R01547, EC 2.7.4.3). Catalysed by adenylate kinase: adkA; adenylate kinase: ACAM_1312.
dAMP <=> Deoxyadenosine. dAMP + H2O <=> Deoxyadenosine + Orthophosphate (R02088, EC 3.1.3.5). Catalysed by 5'/3'-nucleotidase: surE.
Cob(I)yrinate a,c diamide <=> Adenosyl cobyrinate a,c diamide. Cob(I)yrinate a,c diamide + ATP <=> Adenosyl cobyrinate a,c diamide + Triphosphate (R05220, EC 2.5.1.17). Catalysed by cob(I)alamin adenosyltransferase: ACAM_0130.
D-Fructose 1-phosphate <=> Glycerone phosphate. D-Fructose 1-phosphate <=> Glycerone phosphate + D-Glyceraldehyde (R02568, EC 4.1.2.13). Catalysed by fructose 1,6-bisphosphate aldolase/phosphatase: fbpA; fructose-bisphosphate aldolase, class I: fba.
D-Fructose <=> D-Fructose 1-phosphate. Protein N(pi)-phospho-L-histidine + D-Fructose <=> Protein histidine + D-Fructose 1-phosphate (R03232, EC 2.7.1.202). Catalysed by fructose PTS system EIIBC or EIIC component: ACAM_0871.
beta-D-Glucose <=> beta-D-Glucose 6-phosphate. ATP + beta-D-Glucose <=> ADP + beta-D-Glucose 6-phosphate (R01600, EC 2.7.1.2). Catalysed by glucokinase: ACAM_1310.
CMP <=> Cytidine. CMP + H2O <=> Cytidine + Orthophosphate (R00511, EC 3.1.3.5). Catalysed by 5'/3'-nucleotidase: surE.
Cytidine <=> Uridine. Cytidine + H2O <=> Uridine + Ammonia (R01878, EC 3.5.4.5). Catalysed by cytidine deaminase: cdd (ACAM_0676).
CDP <=> CMP. ATP + CMP <=> ADP + CDP (R00512, EC 2.7.4.25). Catalysed by CMP/dCMP kinase: cmk (ACAM_0644).
dCTP <=> dUTP. dCTP + H2O <=> dUTP + Ammonia (R02325, EC 3.5.4.13). Catalysed by dCTP deaminase: dcd (ACAM_0247).
dUDP <=> dUMP. ATP + dUMP <=> ADP + dUDP (R02098, EC 2.7.4.9). Catalysed by dTMP kinase: tmk.
L-Serine <=> L-Cysteine. L-Serine + Hydrogen sulfide <=> L-Cysteine + H2O (R00891, EC 4.2.1.22). Catalysed by cystathionine beta-synthase: ACAM_0775; cysteine synthase / O-phosphoserine sulfhydrylase / cystathionine beta-synthase: cysK.
L-Serine <=> 5,10-Methylenetetrahydromethanopterin. L-Serine + 5,6,7,8-Tetrahydromethanopterin <=> 5,10-Methylenetetrahydromethanopterin + Glycine + H2O (R09099, EC 2.1.2.1). Catalysed by glycine hydroxymethyltransferase: glyA.
Heme <=> Heme O. Heme + H2O + trans,trans-Farnesyl diphosphate <=> Heme O + Diphosphate (R07411, EC 2.5.1.141). Catalysed by heme o synthase: ctaB (ACAM_1181).
Heme O <=> Heme A. Heme O + H2O + 2 Acceptor <=> Heme A + 2 Reduced acceptor (R07412, EC 1.17.99.9). Catalysed by heme a synthase: ACAM_1060.
Hydroxyproline <=> L-1-Pyrroline-3-hydroxy-5-carboxylate. Hydroxyproline + NAD+ <=> L-1-Pyrroline-3-hydroxy-5-carboxylate + NADH + H+ (R03291, EC 1.5.1.2). Catalysed by pyrroline-5-carboxylate reductase: ACAM_0113.
Hydroxyproline <=> L-1-Pyrroline-3-hydroxy-5-carboxylate. Hydroxyproline + NADP+ <=> L-1-Pyrroline-3-hydroxy-5-carboxylate + NADPH + H+ (R03293, EC 1.5.1.2). Catalysed by pyrroline-5-carboxylate reductase: ACAM_0113.
alpha-D-Ribose 1-phosphate <=> D-Ribose 5-phosphate (R01057, EC 5.4.2.2, 5.4.2.7). Catalysed by phosphomannomutase / phosphoglucomutase: ACAM_0238; phosphopentomutase: ACAM_1525.
UMP <=> Uridine. UMP + H2O <=> Uridine + Orthophosphate (R00963, EC 3.1.3.5). Catalysed by 5'/3'-nucleotidase: surE.
UMP <=> Uracil. UMP + Diphosphate <=> Uracil + 5-Phospho-alpha-D-ribose 1-diphosphate (R00966, EC 2.4.2.9). Catalysed by uracil phosphoribosyltransferase: upp (ACAM_0418).
Riboflavin <=> FMN. CTP + Riboflavin <=> CDP + FMN (R08574, EC 2.7.1.161). Catalysed by riboflavin kinase, archaea type: ACAM_1322.
Thiamin diphosphate <=> Thiamin monophosphate. Thiamin diphosphate + H2O <=> Thiamin monophosphate + Orthophosphate (R00615, EC 3.6.1.15). Catalysed by nucleoside-triphosphatase: ACAM_0548.
Thiamin diphosphate <=> Thiamin triphosphate. Thiamin diphosphate + ADP <=> Thiamin triphosphate + AMP (R11319, EC 2.7.4.3). Catalysed by adenylate kinase: adkA.
Inositol 1-phosphate <=> myo-Inositol. Inositol 1-phosphate + H2O <=> myo-Inositol + Orthophosphate (R01185, EC 3.1.3.25). Catalysed by myo-inositol-1(or 4)-monophosphatase: fbpA.
O-Succinyl-L-homoserine <=> 2-Oxobutanoate. O-Succinyl-L-homoserine + H2O <=> 2-Oxobutanoate + Succinate + Ammonia (R00999, EC 2.5.1.48). Catalysed by cystathionine gamma-synthase: metB.
O-Succinyl-L-homoserine <=> L-Homocysteine. O-Succinyl-L-homoserine + Hydrogen sulfide <=> L-Homocysteine + Succinate (R01288, EC 2.5.1.48). Catalysed by cystathionine gamma-synthase: metB.
Nicotinate D-ribonucleotide <=> Nicotinate. Nicotinate D-ribonucleotide + Diphosphate + ADP + Orthophosphate <=> Nicotinate + 5-Phospho-alpha-D-ribose 1-diphosphate + ATP + H2O + H+ (R01724, EC 6.3.4.21). Catalysed by nicotinate phosphoribosyltransferase: ACAM_0809.
Nicotinate D-ribonucleotide <=> Nicotinate D-ribonucleoside. Nicotinate D-ribonucleotide + H2O <=> Nicotinate D-ribonucleoside + Orthophosphate (R03346, EC 3.1.3.5). Catalysed by 5'/3'-nucleotidase: surE.
NAD+ <=> NADP+. ATP + NAD+ <=> ADP + NADP+ (R00104, EC 2.7.1.23). Catalysed by NAD+ kinase: ppnK (ACAM_0711).
NAD+ <=> Nicotinamide. NAD+ + Histone N6-acetyl-L-lysine + H2O <=> Nicotinamide + Histone-L-lysine + O-Acetyl-ADP-ribose + H+ (R10633, EC 2.3.1.286). Catalysed by NAD-dependent protein deacetylase/lipoamidase: npdA (ACAM_1116).
NAD+ <=> Nicotinamide. NAD+ + Protein N6-acetyl-L-lysine + H2O <=> Nicotinamide + Protein lysine + O-Acetyl-ADP-ribose + H+ (R10634, EC 2.3.1.286). Catalysed by NAD-dependent protein deacetylase/lipoamidase: npdA.
dGDP <=> dGTP. dGTP + Pyruvate <=> dGDP + Phosphoenolpyruvate (R01858, EC 2.7.1.40). Catalysed by pyruvate kinase: ACAM_0381.
dCDP <=> dCMP. ATP + dCMP <=> ADP + dCDP (R01665, EC 2.7.4.25). Catalysed by CMP/dCMP kinase: cmk.
GDP-mannose <=> 2-(alpha-D-Mannosyl)-3-phosphoglycerate. GDP-mannose + 3-Phospho-D-glycerate <=> GDP + 2-(alpha-D-Mannosyl)-3-phosphoglycerate (R05768, EC 2.4.1.217). Catalysed by mannosyl-3-phosphoglycerate synthase: mpgs (ACAM_0578).
2-(alpha-D-Mannosyl)-3-phosphoglycerate <=> 2-O-(alpha-D-Mannosyl)-D-glycerate. 2-(alpha-D-Mannosyl)-3-phosphoglycerate + H2O <=> 2-O-(alpha-D-Mannosyl)-D-glycerate + Orthophosphate (R05790, EC 3.1.3.70). Catalysed by mannosyl-3-phosphoglycerate phosphatase: ACAM_0577.
2,3-Dihydroxytoluene <=> 2-Hydroxy-6-keto-2,4-heptadienoate. 2,3-Dihydroxytoluene + Oxygen <=> 2-Hydroxy-6-keto-2,4-heptadienoate (R04089, EC 1.13.11.2). Catalysed by catechol 2,3-dioxygenase: ACAM_1586.
Indole <=> L-Tryptophan. L-Serine + Indole <=> L-Tryptophan + H2O (R00674, EC 4.2.1.20). Catalysed by tryptophan synthase alpha chain: ACAM_0031; tryptophan synthase beta chain: ACAM_0030, trpB.
O-Phospho-L-serine <=> L-Cysteine. O-Phospho-L-serine + Hydrogen sulfide <=> L-Cysteine + Orthophosphate (R07274, EC 2.5.1.47, 2.5.1.65). Catalysed by cysteine synthase / O-phosphoserine sulfhydrylase / cystathionine beta-synthase: cysK.
O-Phospho-L-serine <=> L-Serine. ADP + L-Serine <=> AMP + O-Phospho-L-serine (R12342, EC 2.7.1.226). Catalysed by L-serine kinase (ADP): ACAM_0517.
Thiamine <=> 5-(2-Hydroxyethyl)-4-methylthiazole + 4-Amino-5-hydroxymethyl-2-methylpyrimidine. Thiamine + H2O <=> 4-Amino-5-hydroxymethyl-2-methylpyrimidine + 5-(2-Hydroxyethyl)-4-methylthiazole + H+ (R02133, EC 3.5.99.2). Catalysed by thiaminase (transcriptional activator TenA): tenA (ACAM_0495).
4-Amino-5-aminomethyl-2-methylpyrimidine <=> 4-Amino-5-hydroxymethyl-2-methylpyrimidine. 4-Amino-5-aminomethyl-2-methylpyrimidine + H2O <=> 4-Amino-5-hydroxymethyl-2-methylpyrimidine + Ammonia (R09993, EC 3.5.99.2). Catalysed by thiaminase (transcriptional activator TenA): tenA.
Thymidine <=> dTMP. dTMP + H2O <=> Thymidine + Orthophosphate (R01569, EC 3.1.3.5). Catalysed by 5'/3'-nucleotidase: surE.
Maltose <=> alpha-Maltose 1-phosphate. ATP + Maltose <=> ADP + alpha-Maltose 1-phosphate (R09945, EC 2.7.1.175). Catalysed by maltokinase: ACAM_1446.
Sphinganine 1-phosphate <=> Ethanolamine phosphate. Sphinganine 1-phosphate <=> Ethanolamine phosphate + Hexadecanal (R02464, EC 4.1.2.27). Catalysed by sphinganine-1-phosphate aldolase: ACAM_0011, ACAM_1418.
Reduced FMN <=> Prenylated FMNH2. Dimethylallyl phosphate + Reduced FMN <=> Prenylated FMNH2 + Orthophosphate (R11225, EC 2.5.1.129). Catalysed by flavin prenyltransferase: ACAM_1033.
Molybdoenzyme molybdenum cofactor <=> Cytidylyl molybdenum cofactor. Molybdoenzyme molybdenum cofactor + CTP <=> Cytidylyl molybdenum cofactor + Diphosphate (R11582, EC 2.7.7.76). Catalysed by molybdenum cofactor cytidylyltransferase: ACAM_1393.
Propanoate <=> Propanoyl-CoA. ATP + Propanoate + CoA <=> AMP + Diphosphate + Propanoyl-CoA (R00925, EC 6.2.1.1). Catalysed by acetyl-CoA synthetase: acsA.
Propanoate <=> Propanoyl-CoA. Acetyl-CoA + Propanoate <=> Acetate + Propanoyl-CoA (R00928, EC 2.8.3.1). Catalysed by propionate CoA-transferase: ACAM_1553.
myo-Inositol 4-phosphate <=> myo-Inositol. myo-Inositol 4-phosphate + H2O <=> myo-Inositol + Orthophosphate (R01186, EC 3.1.3.25). Catalysed by myo-inositol-1(or 4)-monophosphatase: fbpA.
1D-myo-Inositol 3-phosphate <=> CDP-1L-myo-inositol. CTP + 1D-myo-Inositol 3-phosphate <=> Diphosphate + CDP-1L-myo-inositol (R09669, EC 2.7.7.74). Catalysed by 1L-myo-inositol 1-phosphate cytidylyltransferase: ACAM_0951.
CDP-1L-myo-inositol <=> Bis(1L-myo-inositol)-3,1'-phosphate 1-phosphate. CDP-1L-myo-inositol + 1D-myo-Inositol 3-phosphate <=> CMP + Bis(1L-myo-inositol)-3,1'-phosphate 1-phosphate (R09670, EC 2.7.8.34). Catalysed by CDP-L-myo-inositol myo-inositolphosphotransferase: ACAM_0952.
Creatinine <=> Creatine. Creatinine + H2O <=> Creatine (R01884, EC 3.5.2.10). Catalysed by creatinine amidohydrolase: ACAM_0625.
N-Methylhydantoin <=> N-Carbamoylsarcosine. ATP + N-Methylhydantoin + 2 H2O <=> ADP + Orthophosphate + N-Carbamoylsarcosine (R03187, EC 3.5.2.14). Catalysed by N-methylhydantoinase A: hyuA (ACAM_0841); N-methylhydantoinase B: hyuB (ACAM_0842).
L-Glutamate 5-semialdehyde <=> L-Glutamate. L-Glutamate 5-semialdehyde + NAD+ + H2O <=> L-Glutamate + NADH + H+ (R00245, EC 1.2.1.88). Catalysed by 1-pyrroline-5-carboxylate dehydrogenase: ACAM_0568.
sn-Glycerol 3-phosphate <=> Glycerol. ATP + Glycerol <=> ADP + sn-Glycerol 3-phosphate (R00847, EC 2.7.1.30). Catalysed by glycerol kinase: ACAM_0228.
sn-Glycerol 3-phosphate <=> Glycerone phosphate. sn-Glycerol 3-phosphate + FAD <=> Glycerone phosphate + FADH2 (R00848, EC 1.1.5.3). Catalysed by glycerol-3-phosphate dehydrogenase: ACAM_0230.
Acylglycerone phosphate <=> O-Alkylglycerone phosphate. Acylglycerone phosphate + Long-chain alcohol <=> O-Alkylglycerone phosphate + Long-chain acid anion (R04311, EC 2.5.1.26). Catalysed by alkyldihydroxyacetonephosphate synthase: eapA (ACAM_0229).
D-Glucose 6-phosphate <=> D-Glucose. ATP + D-Glucose <=> ADP + D-Glucose 6-phosphate (R00299, EC 2.7.1.2). Catalysed by glucokinase: ACAM_1310.
D-Glucose 6-phosphate <=> D-Fructose 6-phosphate (R00771, EC 5.3.1.9). Catalysed by glucose/mannose-6-phosphate isomerase: ACAM_0539.
D-Glucose 6-phosphate <=> 1D-myo-Inositol 3-phosphate (R07324, EC 5.5.1.4). Catalysed by myo-inositol-1-phosphate synthase: ino1 (ACAM_0953).
Glutathione <=> Cys-Gly. Glutathione + H2O <=> Cys-Gly + L-Glutamate (R00494, EC 3.4.19.13). Catalysed by gamma-glutamyltranspeptidase / glutathione hydrolase: ggt (ACAM_0107).
Cys-Gly <=> Glycine + L-Cysteine. Cys-Gly + H2O <=> L-Cysteine + Glycine (R00899, EC 3.4.11.1). Catalysed by leucyl aminopeptidase: pepA (ACAM_1538).
Glutathione <=> (5-L-Glutamyl)-L-amino acid. Glutathione + L-Amino acid <=> Cys-Gly + (5-L-Glutamyl)-L-amino acid (R01262, EC 2.3.2.2). Catalysed by gamma-glutamyltranspeptidase / glutathione hydrolase: ggt.
R-S-Glutathione <=> R-S-Cysteinylglycine. R-S-Glutathione + H2O <=> R-S-Cysteinylglycine + L-Glutamate (R03916, EC 2.3.2.2). Catalysed by gamma-glutamyltranspeptidase / glutathione hydrolase: ggt.
R-S-Cysteinylglycine <=> S-Substituted L-cysteine. R-S-Cysteinylglycine + H2O <=> S-Substituted L-cysteine + Glycine (R04951, EC 3.4.11.1). Catalysed by leucyl aminopeptidase: pepA.
Tetrathionate <=> Thiosulfate. Tetrathionate + 2 e- <=> 2 Thiosulfate (R10150). Catalysed by tetrathionate reductase subunit B: ACAM_1634.
L-Fuculose 1-phosphate <=> Glycerone phosphate. L-Fuculose 1-phosphate <=> Glycerone phosphate + (S)-Lactaldehyde (R02262, EC 4.1.2.17). Catalysed by L-fuculose-phosphate aldolase: ACAM_1038.
Formamide <=> Ammonia. Formamide + H2O <=> Formate + Ammonia (R00524, EC 3.5.1.49). Catalysed by formamidase: ACAM_0407.
ITP <=> IDP. ITP + H2O <=> IDP + Orthophosphate (R00719, EC 3.6.1.73). Catalysed by inosine/xanthosine triphosphatase: ACAM_0554.
ITP <=> IMP. ITP + H2O <=> IMP + Diphosphate (R00720, EC 3.6.1.66). Catalysed by XTP/dITP diphosphohydrolase: ntpA.
ITP <=> IDP. ATP + IDP <=> ADP + ITP (R00722, EC 2.7.4.6). Catalysed by nucleoside-diphosphate kinase: ndk.
Dolichyl phosphate D-mannose <=> GDP-mannose + Dolichyl phosphate. GDP-mannose + Dolichyl phosphate <=> GDP + Dolichyl phosphate D-mannose (R01009, EC 2.4.1.83). Catalysed by dolichol-phosphate mannosyltransferase: ACAM_0308.
D-Ribose <=> D-Ribose 5-phosphate. ATP + D-Ribose <=> ADP + D-Ribose 5-phosphate (R01051, EC 2.7.1.15). Catalysed by ribokinase: ACAM_1318.
ADP-ribose <=> D-Ribose 5-phosphate. ADP-ribose + H2O <=> AMP + D-Ribose 5-phosphate (R01054, EC 3.6.1.13, 3.6.1.-). Catalysed by ADP-ribose diphosphatase: nudF (ACAM_0932).
2-Dehydro-3-deoxy-D-xylonate <=> Pyruvate. 2-Dehydro-3-deoxy-D-xylonate <=> Pyruvate + Glycolaldehyde (R01782, EC 4.1.2.28). Catalysed by 2-dehydro-3-deoxy-D-pentonate aldolase: dapA (ACAM_0671).
Cob(I)alamin <=> Cobamide coenzyme. ATP + Cob(I)alamin <=> Triphosphate + Cobamide coenzyme (R01492, EC 2.5.1.17). Catalysed by cob(I)alamin adenosyltransferase: ACAM_0130.
Deoxycytidine <=> dCMP. dCMP + H2O <=> Deoxycytidine + Orthophosphate (R01664, EC 3.1.3.5). Catalysed by 5'/3'-nucleotidase: surE.
(R)-S-Lactoylglutathione <=> (R)-Lactate. (R)-S-Lactoylglutathione + H2O <=> Glutathione + (R)-Lactate (R01736, EC 3.1.2.6). Catalysed by hydroxyacylglutathione hydrolase: ACAM_0802.
O-Acetyl-L-homoserine <=> L-Homocysteine. O-Acetyl-L-homoserine + Thiosulfate + Thioredoxin + H+ <=> L-Homocysteine + Sulfite + Thioredoxin disulfide + Acetate (R02026). Catalysed by cystathionine gamma-synthase: metB.
Nicotinamide-beta-riboside <=> Nicotinamide D-ribonucleotide. Nicotinamide D-ribonucleotide + H2O <=> Nicotinamide-beta-riboside + Orthophosphate (R02323, EC 3.1.3.5). Catalysed by 5'/3'-nucleotidase: surE.
Nicotinamide D-ribonucleotide <=> NAD+. ATP + Nicotinamide D-ribonucleotide <=> Diphosphate + NAD+ (R00137, EC 2.7.7.1). Catalysed by nicotinamide-nucleotide adenylyltransferase: nadM.
Deoxycytidine <=> Deoxyuridine. Deoxycytidine + H2O <=> Deoxyuridine + Ammonia (R02485, EC 3.5.4.5). Catalysed by cytidine deaminase: cdd.
Deoxyuridine <=> dUMP. dUMP + H2O <=> Deoxyuridine + Orthophosphate (R02102, EC 3.1.3.5). Catalysed by 5'/3'-nucleotidase: surE.
Deoxyuridine <=> Uracil. Deoxyuridine + Orthophosphate <=> Uracil + 2-Deoxy-D-ribose 1-phosphate (R02484, EC 2.4.2.3). Catalysed by uridine phosphorylase: udp.
beta-D-Fructose 6-phosphate <=> alpha-D-Glucose 6-phosphate. alpha-D-Glucose 6-phosphate <=> beta-D-Fructose 6-phosphate (R02740, EC 5.3.1.9). Catalysed by glucose/mannose-6-phosphate isomerase: ACAM_0539.
2-Deoxy-D-ribose 1-phosphate <=> 2-Deoxy-D-ribose 5-phosphate (R02749, EC 5.4.2.7). Catalysed by phosphopentomutase: ACAM_1525.
2-Deoxy-D-ribose 5-phosphate <=> D-Glyceraldehyde 3-phosphate. 2-Deoxy-D-ribose 5-phosphate <=> D-Glyceraldehyde 3-phosphate + Acetaldehyde (R01066, EC 4.1.2.4). Catalysed by deoxyribose-phosphate aldolase: deoC (ACAM_1529).
2-Deoxy-D-ribose 5-phosphate <=> Deoxyribose. 2-Deoxy-D-ribose 5-phosphate + ADP <=> Deoxyribose + ATP (R02750, EC 2.7.1.15). Catalysed by ribokinase: ACAM_1318.
3-Oxoacyl-[acyl-carrier protein] <=> (3R)-3-Hydroxyacyl-[acyl-carrier protein]. (3R)-3-Hydroxyacyl-[acyl-carrier protein] + NADP+ <=> 3-Oxoacyl-[acyl-carrier protein] + NADPH + H+ (R02767, EC 1.1.1.100). Catalysed by 3-oxoacyl-[acyl-carrier protein] reductase: fabG.
XTP <=> Xanthosine 5'-phosphate. XTP + H2O <=> Xanthosine 5'-phosphate + Diphosphate (R02720, EC 3.6.1.66). Catalysed by XTP/dITP diphosphohydrolase: ntpA.
O-Acetyl-L-homoserine <=> L-Cystathionine. O-Acetyl-L-homoserine + L-Cysteine <=> L-Cystathionine + Acetate (R03217, EC 2.5.1.48). Catalysed by cystathionine gamma-synthase: metB.
3'-AMP <=> Adenosine. 3'-AMP + H2O <=> Adenosine + Orthophosphate (R01562, EC 3.1.3.6). Catalysed by 5'/3'-nucleotidase: surE.
3'-UMP <=> Uridine. 3'-UMP + H2O <=> Uridine + Orthophosphate (R01877, EC 3.1.3.6). Catalysed by 5'/3'-nucleotidase: surE.
Carbamate <=> Carbamoyl phosphate. ATP + Carbamate <=> ADP + Carbamoyl phosphate (R01395, EC 2.7.2.2). Catalysed by carbamate kinase: ACAM_1236.
L-Selenocysteine <=> L-Alanine + Hydrogen selenide. L-Selenocysteine + Reduced acceptor <=> Hydrogen selenide + L-Alanine + Acceptor (R03599, EC 4.4.1.16). Catalysed by cysteine desulfurase / selenocysteine lyase: csd (ACAM_1273).
Glutaminyl-tRNA <=> L-Glutamyl-tRNA(Gln). Glutaminyl-tRNA + L-Glutamate + Orthophosphate + ADP <=> L-Glutamyl-tRNA(Gln) + L-Glutamine + ATP + H2O (R03905, EC 6.3.5.7). Catalysed by aspartyl-tRNA(Asn)/glutamyl-tRNA(Gln) amidotransferase subunit A: gatA (ACAM_1074); aspartyl-tRNA(Asn)/glutamyl-tRNA(Gln) amidotransferase subunit B: gatB (ACAM_1075); glutamyl-tRNA(Gln) amidotransferase subunit E: gatE (ACAM_1383); glutamyl-tRNA(Gln) amidotransferase subunit D: gatD (ACAM_1382).
3'-CMP <=> Cytidine. 3'-CMP + H2O <=> Cytidine + Orthophosphate (R02370, EC 3.1.3.6). Catalysed by 5'/3'-nucleotidase: surE.
2-Methylbut-2-enoyl-CoA <=> (S)-2-Methylbutanoyl-CoA. (S)-2-Methylbutanoyl-CoA + Acceptor <=> 2-Methylbut-2-enoyl-CoA + Reduced acceptor (R03172, EC 1.3.8.7). Catalysed by acyl-CoA dehydrogenase: ACAM_0231.
Se-Methyl-L-selenocysteine <=> Methaneselenol. Se-Methyl-L-selenocysteine + H2O <=> Pyruvate + Ammonia + Methaneselenol (R09366, EC 4.4.1.1). Catalysed by cystathionine gamma-lyase: ACAM_0776.
L-Selenocysteine <=> L-Selenocystathionine. O-Phosphorylhomoserine + L-Selenocysteine <=> L-Selenocystathionine + Orthophosphate (R04944, EC 2.5.1.48). Catalysed by cystathionine gamma-synthase: metB.
Selenohomocysteine <=> L-Selenomethionine. Selenohomocysteine + 5-Methyltetrahydropteroyltri-L-glutamate <=> L-Selenomethionine + Tetrahydropteroyltri-L-glutamate (R09365, EC 2.1.1.14). Catalysed by 5-methyltetrahydropteroyltriglutamate--homocysteine methyltransferase: metE, ACAM_1276.
L-Selenomethionine <=> Methaneselenol. L-Selenomethionine + H2O <=> Methaneselenol + Ammonia + 2-Oxobutanoate (R04770, EC 4.4.1.1). Catalysed by cystathionine gamma-lyase: ACAM_0776.
L-Selenomethionine <=> Selenomethionyl-tRNA(Met). ATP + L-Selenomethionine + tRNA(Met) <=> AMP + Diphosphate + Selenomethionyl-tRNA(Met) (R04773, EC 6.1.1.10). Catalysed by methionyl-tRNA synthetase: metG (ACAM_0720).
L-Selenocysteine <=> L-Selenocystathionine. O-Succinyl-L-homoserine + L-Selenocysteine <=> L-Selenocystathionine + Succinate (R04946, EC 2.5.1.48). Catalysed by cystathionine gamma-synthase: metB.
Guanosine 3'-phosphate <=> Guanosine. Guanosine 3'-phosphate + H2O <=> Guanosine + Orthophosphate (R02148, EC 3.1.3.6). Catalysed by 5'/3'-nucleotidase: surE.
4-Chlorocatechol <=> 5-Chloro-2-hydroxymuconic semialdehyde. 4-Chlorocatechol + Oxygen <=> 5-Chloro-2-hydroxymuconic semialdehyde (R05406, EC 1.13.11.2). Catalysed by catechol 2,3-dioxygenase: ACAM_1586.
(R)-Lipoate <=> Lipoyl-AMP. ATP + (R)-Lipoate <=> Diphosphate + Lipoyl-AMP (R07770, EC 6.3.1.20). Catalysed by lipoate---protein ligase: lipB.
(R)-Lipoate <=> Enzyme N6-(lipoyl)lysine. ATP + (R)-Lipoate + [Lipoyl-carrier protein]-L-lysine <=> Protein N6-(lipoyl)lysine + AMP + Diphosphate (R11143, EC 6.3.1.20). Catalysed by lipoate---protein ligase: lipB.
(R)-Lipoate <=> Lipoylprotein. ATP + (R)-Lipoate + Glycine cleavage system H <=> Lipoylprotein + AMP + Diphosphate (R12433, EC 6.3.1.20). Catalysed by lipoate---protein ligase: lipB.
Dihydrolipoate <=> Dihydrolipoyl-AMP. ATP + Dihydrolipoate <=> Dihydrolipoyl-AMP + Diphosphate (R12434). Catalysed by lipoate---protein ligase: lipB.

Other genes on the map:
atpA (ACAM_0294): V/A-type H+/Na+-transporting ATPase subunit A [K02117; EC 7.1.2.2, 7.2.2.1]
aptB (ACAM_0293): V/A-type H+/Na+-transporting ATPase subunit B [K02118]
atpD (ACAM_0292): V/A-type H+/Na+-transporting ATPase subunit D [K02120]
atpE (ACAM_0295): V/A-type H+/Na+-transporting ATPase subunit E [K02121]
atpI (ACAM_0498): V/A-type H+/Na+-transporting ATPase subunit I [K02123]
atpP (ACAM_1459): V/A-type H+/Na+-transporting ATPase subunit K [K02124]
ACAM_1019: cytochrome c oxidase subunit I [K02274; EC 7.1.1.9]
aoxA (ACAM_0558): cytochrome c oxidase (aa3-type) subunit II [K02275; EC 7.1.1.9]
aoxC (ACAM_0560): cytochrome c oxidase subunit IV [K02277; EC 7.1.1.9]
ACAM_0020: cytochrome c oxidase subunit I+III [K15408; EC 7.1.1.9]
aoxB (ACAM_0559): cytochrome c oxidase subunit I+III [K15408; EC 7.1.1.9]

The pathway described above: Metabolic pathways - Aeropyrum camini
KEGG pathway acj01100

Modules complete in this genome:
Tryptophan biosynthesis, chorismate => tryptophan (M00023)
C10-C20 isoprenoid biosynthesis, bacteria (M00364)
C10-C20 isoprenoid biosynthesis, archaea (M00365)
Lysine biosynthesis, mediated by LysW, 2-aminoadipate => lysine (M00031)
Methionine degradation (M00035)
Pyrimidine ribonucleotide biosynthesis, UMP => UDP/UTP,CDP/CTP (M00052)
Cysteine biosynthesis, homocysteine + serine => cysteine (M00338)
Succinate dehydrogenase, prokaryotes (M00149)
Citrate cycle, first carbon oxidation, oxaloacetate => 2-oxoglutarate (M00010)
Citrate cycle, second carbon oxidation, 2-oxoglutarate => oxaloacetate (M00011)
Glycolysis, core module involving three-carbon compounds (M00002)
Gluconeogenesis, oxaloacetate => fructose-6P (M00003)
PRPP biosynthesis, ribose-5P => PRPP (M00005)
Threonine biosynthesis, aspartate => homoserine => threonine (M00018)
Cytochrome c oxidase, prokaryotes (M00155)
Glycine cleavage system (M00621)
Pentose phosphate pathway, archaea, fructose-6P => ribose-5P (M00580)
Pyruvate oxidation, pyruvate => acetyl-CoA (M00307)
C5 isoprenoid biosynthesis, mevalonate pathway, archaea (M00849)
Molybdenum cofactor biosynthesis, GTP => molybdenum cofactor (M00880)
Pyridoxal phosphate biosynthesis, R5P + glyceraldehyde-3P + glutamine => pyridoxal-P (M00916)
Methylcitrate cycle (M00982)
GDP-Man biosynthesis, Fru-6P => GDP-Man (M01000)

Related pathways:
Glycolysis / Gluconeogenesis; Citrate cycle (TCA cycle); Pentose phosphate pathway; Pentose and glucuronate interconversions; Fructose and mannose metabolism; Galactose metabolism; Fatty acid biosynthesis; Fatty acid degradation; Ubiquinone and other terpenoid-quinone biosynthesis; Oxidative phosphorylation; Arginine biosynthesis; Purine metabolism; Pyrimidine metabolism; Alanine, aspartate and glutamate metabolism; Glycine, serine and threonine metabolism; Monobactam biosynthesis; Cysteine and methionine metabolism; Valine, leucine and isoleucine degradation; Valine, leucine and isoleucine biosynthesis; Lysine biosynthesis; Lysine degradation; Arginine and proline metabolism; Tyrosine metabolism; Benzoate degradation; Tryptophan metabolism; Phenylalanine, tyrosine and tryptophan biosynthesis; Novobiocin biosynthesis; beta-Alanine metabolism; Selenocompound metabolism; Cyanoamino acid metabolism; Glutathione metabolism; Starch and sucrose metabolism; Amino sugar and nucleotide sugar metabolism; Streptomycin biosynthesis; Glycerolipid metabolism; Inositol phosphate metabolism; Glycerophospholipid metabolism; alpha-Linolenic acid metabolism; Sphingolipid metabolism; Pyruvate metabolism; Xylene degradation; Aminobenzoate degradation; Glyoxylate and dicarboxylate metabolism; Propanoate metabolism; Styrene degradation; Butanoate metabolism; C5-Branched dibasic acid metabolism; One carbon pool by folate; Methane metabolism; Carbon fixation by Calvin cycle; Other carbon fixation pathways; Thiamine metabolism; Riboflavin metabolism; Vitamin B6 metabolism; Nicotinate and nicotinamide metabolism; Pantothenate and CoA biosynthesis; Biotin metabolism; Lipoic acid metabolism; Folate biosynthesis; Porphyrin metabolism; Terpenoid backbone biosynthesis; Pinene, camphor and geraniol degradation; Nitrogen metabolism; Sulfur metabolism
